Cardiolipin Biosynthesis CL(12:0/a-15:0/i-21:0/25:0) (SMP0619249)

Organism: Rattus norvegicus
Category: Metabolite Pathway / Metabolic
Propagated by homology from SMP0192375

Summary
Cardiolipin (CL) is an important component of the inner mitochondrial membrane where it constitutes about 20% of the total lipid composition. It is essential for the optimal function of numerous enzymes that are involved in mitochondrial energy metabolism (Wikipedia). Cardiolipin biosynthesis occurs mainly in the mitochondria, but there also exists an alternative synthesis route for CDP-diacylglycerol that takes place in the endoplasmic reticulum. This second route may supplement this pathway. All membrane-localized enzymes are coloured dark green in the image. First, dihydroxyacetone phosphate (or glycerone phosphate) from glycolysis is used by the cytosolic enzyme glycerol-3-phosphate dehydrogenase [NAD(+)] to synthesize sn-glycerol 3-phosphate. Second, the mitochondrial outer membrane enzyme glycerol-3-phosphate acyltransferase esterifies an acyl-group to the sn-1 position of sn-glycerol 3-phosphate to form 1-acyl-sn-glycerol 3-phosphate (lysophosphatidic acid or LPA). Third, the enzyme 1-acyl-sn-glycerol-3-phosphate acyltransferase converts LPA into phosphatidic acid (PA or 1,2-diacyl-sn-glycerol 3-phosphate) by esterifying an acyl-group to the sn-2 position of the glycerol backbone. PA is then transferred to the inner mitochondrial membrane to continue cardiolipin synthesis. Fourth, magnesium-dependent phosphatidate cytidylyltransferase catalyzes the conversion of PA into CDP-diacylglycerol. Fifth, CDP-diacylglycerol--glycerol-3-phosphate 3-phosphatidyltransferase synthesizes phosphatidylglycerophosphate (PGP). Sixth, phosphatidylglycerophosphatase and protein-tyrosine phosphatase dephosphorylates PGP to form phosphatidylglycerol (PG). Last, cardiolipin synthase catalyzes the synthesis of cardiolipin by transferring a phosphatidyl group from a second CDP-diacylglycerol to PG. It requires a divalent metal cation cofactor.

References
PMID 15057822, PMID 22673903, PMID 15489334, PMID 15632090